One subsystem of Path2Models BMID000000140624, a genome-scale metabolic model of Rickettsia conorii (strain ATCC VR-613 / Malish 7): 5 reactions and 3 genes.
The model assigns no subsystems; reactions are grouped by the KEGG pathway of their KEGG reaction, so a group may be only a fragment of its pathway. Arrows are two-way because the pipeline did not curate directions.

1. L-Glutamate:ammonia ligase (ADP-forming), EC 6.3.1.2
   H(+) + L-glutamine zwitterion + ADP + phosphate <=> NH4(+) + ATP + L-glutamate  (intracellular)
   Genes: RC_RS03370 [RC0671]

2. L-glutamate:NAD+ oxidoreductase (deaminating), EC 1.4.1.2, 1.4.1.3, 1.4.1.4
   H2O + NAD(+) + L-glutamate <=> H(+) + NADH(2-) + NH4(+) + 2-oxoglutarate  (intracellular)
   Genes: RC_RS05825 [RC1174] or RC_RS00620 [RC0120]

3. L-glutamate:NAD+ oxidoreductase (transaminating), EC 1.4.1.14
   H(+) + NADH(2-) + 2-oxoglutarate + L-glutamine zwitterion <=> NAD(+) + 2 L-glutamate  (intracellular)
   Genes: RC_RS00620 [RC0120] or RC_RS05825 [RC1174]

4. L-Glutamate:NADP+ oxidoreductase (transaminating), EC 1.4.1.13
   H(+) + 2-oxoglutarate + L-glutamine zwitterion + NADPH <=> NADP(+) + 2 L-glutamate  (intracellular)
   Genes: RC_RS00620 [RC0120] or RC_RS05825 [RC1174]

5. L-Glutamate:NADP+ oxidoreductase (deaminating), EC 1.4.1.13, 1.4.1.2, 1.4.1.3, 1.4.1.4
   H2O + NADP(+) + L-glutamate <=> H(+) + NH4(+) + 2-oxoglutarate + NADPH  (intracellular)
   Genes: RC_RS00620 [RC0120] or RC_RS05825 [RC1174]

Genes: RC_RS05825, RC_RS00620, RC_RS03370

Subsystem: Nitrogen metabolism